Sulfur metabolism in Escherichia coli CUMT8
Subsystem of AGORA2 Escherichia coli CUMT8, a genome-scale metabolic model of Escherichia coli CUMT8, version 2.01. It holds 13 reactions and 22 genes.

reaction | equation | compartment | EC | gene rule | PMID
S-Alkyl-L-cysteine S-oxide alkyl-sulfenate-lyase | S-Alkyl-L-cysteine S-oxide <-> 2-aminoacrylic acid + Alkyl sulfenate | cytosol | - | WP_001369830.1 or ECMT8_RS20105 | -
Adenosine phosphosulfate reductase (Menaquinol) | Menaquinol 8 + Phosphoadenosine phosphosulfate -> 2 H+ + Menaquinone 8 + adenosine 3,5-bismonophosphate(4-) + Sulfite | cytosol | 1.8.4.8 | 752790.3.762_12.peg | -
sulfite reductase (NADPH2) | 5 H+ + 3 NADPH + Sulfite -> 3 H2O + Hydrogen sulfide + 3 NADP+ | cytosol | 1.8.1.2 | 752790.3.760_15.peg or 752790.3.761_14.peg | -
Thiosulfate thiol sulfurtransferase | 2 Reduced glutathione + thiosulfate(2-) <-> Oxidized glutathione + Hydrogen sulfide + Sulfite | cytosol | - | WP_000144564.1 | -
Thiosulfate Sulfurtransferase | hydrogen cyanide + thiosulfate(2-) <-> H+ + Sulfite + thiocyanate | cytosol | 2.8.1.1 | ECMT8_RS14490 | -
thiol-containing-reductant:hydroperoxide oxidoreductase | 2 Aryl thiol + Hydroperoxide <-> H2O + alcohol + Oxidized thiol-containing reductant (R-S-S-R) | cytosol | - | WP_000152300.1 or WP_001068682.1 | -
S-Methyl-3-phospho-1-thio-D-glycerate phosphohydrolase | H2O + S-Methyl-3-phospho-1-thio-D-glycerate <-> H+ + S-Methyl-1-thio-D-glycerate + phosphate | cytosol | - | ECMT8_RS14680 or WP_000032688.1 | -
Sulfoacetaldehyde acetyltransferase | phosphate + Sulfoacetaldehyde -> Acetyl phosphate + H+ + Sulfite | cytosol | 2.3.3.15 | ECMT8_RS15890 or WP_001285908.1 | -
Sulfate adenyltransferase | ATP + GTP + H2O + sulfate -> 5-adenylyl sulfate(2-) + GDP + phosphate + Diphosphate | cytosol | 2.7.7.4 | (WP_000372400.1 or ECMT8_RS18720) and ECMT8_RS18715 | -
Taurine dioxygenase | 2-Oxoglutarate + O2 + Taurine -> Aminoacetaldehyde + CO2 + H+ + Sulfite + Succinate | cytosol | 1.14.11.17 | ECMT8_RS16045 | -
FMN-dependent monooxygenase taurine | Reduced FMN + O2 + Taurine -> Aminoacetaldehyde + FMN + H2O + H+ + Sulfite | cytosol | - | WP_000055996.1 or ECMT8_RS01675 | -
AMP,sulfite:thioredoxin-disulfide oxidoreductase(adenosine-5-phosphosulfate-forming) | H2O + Phosphoadenosine phosphosulfate + Reduced thioredoxin -> AMP + 2 H+ + phosphate + Sulfite + Oxidized thioredoxin | cytosol | 1.8.4.10 | unknown gene and ECMT8_RS18775 | -
Thioredoxin reductase (EC 1.8.1.9) | H+ + NADPH + Oxidized thioredoxin <-> NADP+ + Reduced thioredoxin | cytosol | 1.8.1.9 | ECMT8_RS01235 or WP_000537418.1 | -